One subsystem of m9-EX_glc_e:3.72-EX_fru_e:0.66Context_Model (extrevaro/e-merlin), a genome-scale metabolic model of Pseudomonas putida KT2440: 11 reactions and 15 genes.
The model file names no subsystems; reactions are grouped by the subsystem or pathway that their identifiers have in BiGG, VMH, KEGG or MetaCyc, so a group may be only a fragment of its pathway.

1. Anthranilate synthase 2, EC 4.1.3.27
   Chorismate + Ammonium → Anthranilate + H+ + H2O + Pyruvate  (cytosol)
   Genes: PP_0417 and PP_0420

2. Prephenate transaminase
   L-Glutamate + H+ + Prephenate ⇌ L-Arogenate + 2-Oxoglutarate  (cytosol)
   Genes: PP_1972 or PP_3590

3. L-Arogenate hydro-lyase, EC 4.2.1.51, 4.2.1.91
   L-Arogenate → CO2 + H2O + L-Phenylalanine  (cytosol)
   Genes: PP_1769

4. Phosphoribosylanthranilate isomerase (irreversible), EC 5.3.1.24
   N-(5-Phospho-D-ribosyl)anthranilate → 1-(2-Carboxyphenylamino)-1-deoxy-D-ribulose 5-phosphate  (cytosol)
   Genes: PP_1995

5. 3-phosphoshikimate 1-carboxyvinyltransferase, EC 2.5.1.19
   Phosphoenolpyruvate + Shikimate 5-phosphate ⇌ 5-O-(1-Carboxyvinyl)-3-phosphoshikimate + Phosphate  (cytosol)
   Genes: PP_1770

6. Quinate dehydrogenase  pyrroloquinoline quinone, EC 1.1.5.8, 1.1.99.25
   Pyrroloquinoline-quinone + Quinate → 3-Dehydroquinate + Reduced pyrroloquinoline-quinone  (cytosol)
   Genes: PP_3569

7. 3-dehydroquinate dehydratase, irreversible, EC 4.2.1.10
   3-Dehydroquinate ⇌ 3-Dehydroshikimate + H2O  (cytosol)
   Genes: PP_0560 or PP_2407 or PP_3003

8. Quinate dehydrogenase  NADP
   NADP+ + Quinate ⇌ 3-Dehydroquinate + H+ + NADPH  (cytosol)
   Genes: PP_2406 or PP_3002

9. 3-dehydroquinate dehydratase, irreversible, EC 4.2.1.10
   3-Dehydroquinate → 3-Dehydroshikimate + H2O  (cytosol)
   Genes: PP_0560 or PP_2407 or PP_3003

10. Tryptophan synthase (indoleglycerol phosphate), EC 4.2.1.20
   C'-(3-Indolyl)-glycerol 3-phosphate + L-Serine → Glyceraldehyde 3-phosphate + H2O + L-Tryptophan  (cytosol)
   Genes: PP_0082 and PP_0083

11. Phosphoribosylanthranilate isomerase (irreversible), EC 5.3.1.24
   N-(5-Phospho-D-ribosyl)anthranilate → 1-(2-Carboxyphenylamino)-1-deoxy-D-ribulose 5-phosphate  (cytosol)
   Genes: PP_1995

Genes: PP_0417, PP_0420, PP_1769, PP_0560, PP_2407, PP_3003, PP_1972, PP_3590, PP_1995, PP_1770, PP_3569, PP_2406, PP_3002, PP_0082, PP_0083

Subsystem: Phenylalanine, tyrosine and tryptophan biosynthesis